142.3 (emmamglass/PATHGENN): Reactions with no subsystem
Organism: Borrelia turicatae
66 reactions and 31 genes.
Gene identifiers with a prefix, such as btu:BT0666, appear to be sequence matches in KEGG and can belong to other species.

1. N-Acetylmuramoyl-Ala amidohydrolase (rxn02875_c), EC 3.5.1.28
   N-Acetylmuramoyl-Ala + H2O ⇌ N-Acetyl-D-muramoate + L-Alanine  (cytosol)
   Genes: btu:BT0666 or bane:N187_03080 or hhw:NCTC503_02334 or aar:Acear_1587

2. Protein biosynthesis (protein_rxn)
   0.5 L-Lysine + 0.25 L-Proline + 0.5 L-Threonine + 0.5 L-Alanine + 0.25 L-Arginine + 0.5 L-Asparagine + 0.5 L-Aspartate + 0.05 L-Cysteine + 0.25 L-Glutamine + 0.5 L-Glutamate + 0.5 Glycine + 0.05 L-Histidine + 0.5 L-Isoleucine + 0.5 L-Leucine + 0.25 L-Methionine + 0.5 L-Phenylalanine + 0.5 L-Serine + 0.05 L-Tryptophan + 0.25 L-Tyrosine + 0.5 L-Valine + H2O + 20 ATP → Protein biosynthesis + 20 ADP + 20 Phosphate  (cytosol)

3. Biomass Reaction (biomass_GmNeg)
   0.4 Protein biosynthesis + 0.15 RNA transcription + 0.05 DNA replication + 0.05 Lipid + 0.2 Cofactor Pool + 20 H2O + 20 ATP → Biomass + 20 ADP + 20 Phosphate  (cytosol)

4. tRNA containing 5-carboxymethylaminomethyl-2-thiouridine:oxygenoxidoreductase (rxn13976_c), EC 1.5.3.-
   tRNA containing cnm5s2U + O2 + H2O ⇌ H2O2 + Glyoxalate + tRNA containing 5-aminomethyl-2-thiouridine  (cytosol)
   Genes: cbla:CBLAS_1276

5. Ornithine Ketoacid Aminotransferase (rxn38906_c), EC 2.6.1.13
   Glyoxalate + Ornithine ⇌ Glycine + L-Glutamate5-semialdehyde  (cytosol)

6. Proline-Multi.C (rxn20617_c)
   ATP + NADPH + L-Glutamate + H+ ⇌ NADP + ADP + Phosphate + L-Glutamate5-semialdehyde  (cytosol)

7. S-adenosyl-L-methionine:tRNA 5-methylaminomethyl-2-thiouridinemethyltransferase (rxn14216_c), EC 2.1.1.61
   tRNA containing 5-aminomethyl-2-thiouridine + S-Adenosyl-L-methionine ⇌ tRNA containing 5-methylaminomethyl-2-thiouridylate + S-Adenosyl-homocysteine + H+  (cytosol)
   Genes: cbla:CBLAS_1276

8. Acylphosphatase (rxn34191_c), EC 3.6.1.7
   1,3-Bisphospho-D-glycerate + H2O → 3-Phosphoglycerate + Phosphate + H+  (cytosol)
   Genes: bdu:BDU_13012

9. Pled (rxn26310_c), EC 2.7.7.65
   2 GTP ⇌ cdiGMP + 2 PPi + 2 H+  (cytosol)
   Genes: hahe:ENC22_03535 or acp:A2cp1_2585 or ade:Adeh_1368 or amyy:YIM_28115

10. Phosphodiesterase (Misleading) (rxn26073_c), EC 3.1.4.52
   H2O + cdiGMP ⇌ 5'-Phosphoguanylyl(3'->5')guanosine + H+  (cytosol)
   Genes: amal:I607_15875 or mad:HP15_p187g91 or salh:HMF8227_02526 or ccr:CC_3396

11. 3'(2'),5'-BISPHOSPHATE-NUCLEOTIDASE-RXN (rxn32810_c), EC 3.1.3.7
   Adenosine 3-5-bisphosphate + H2O → Phosphate + AMP  (cytosol)
   Genes: kst:KSMBR1_2007 or dat:HRM2_10850 or btu:BT0619

12. Glucose 6-Phosphate Dehydrogenase (G6P-A) (rxn35355_c), EC 1.1.1.49
   6-O-phosphonato-alpha-D-glucopyranose + NADP ⇌ NADPH + H+ + 6-phospho-D-glucono-1-5-lactone  (cytosol)
   Genes: btu:BT0636

13. 2-Acylglycerol Acylhydrolase (rxn00984_c), EC 3.1.1.23
   2-Glyceride + H2O ⇌ Carboxylic acid + Glycerol + H+  (cytosol)
   Genes: psil:PMA3_17470

14. Monocarboxylic acid amide amidohydrolase (rxn06522_c), EC 3.5.1.4
   Monocarboxylic acid amide + H2O ⇌ NH3 + Carboxylic acid  (cytosol)
   Genes: lagg:B0E33_10030

15. cardiolipin synthase (periplasmic, n-C18:0) (rxn08231_c)
   2 Phosphatidylglycerol dioctadecanoyl ⇌ Glycerol + cardiolipin tetraoctadecanoyl  (cytosol)

16. cardiolipin hydrolase (periplasm, n-C18:0) (rxn08224_c)
   cardiolipin tetraoctadecanoyl + H2O ⇌ Phosphatidylglycerol dioctadecanoyl + 1,2-dioctadecanoyl-sn-glycerol 3-phosphate  (cytosol)

17. stearoyl-1-acylglycerol-3-phosphate O-acyltransferase (rxn10213_c), EC 2.3.1.51
   strcoa + 1-octadecanoyl-sn-glycerol 3-phosphate + H+ ⇌ 1,2-dioctadecanoyl-sn-glycerol 3-phosphate + CoA  (cytosol)

18. Lipid composition (lipid_rxn)
   0.005 Phosphatidylglycerophosphate ditetradecanoyl + 0.005 Phosphatidylglycerophosphate dihexadecanoyl + 0.005 Phosphatidylglycerol dioctadecanoyl + 0.005 Diglucosyl-1,2 dipalmitoylglycerol + 0.005 Diglucosyl-1,2 dimyristoylglycerol + 0.005 Monoglucosyl-1,2 dipalmitoylglycerol + 0.005 Monoglucosyl-1,2 dimyristoylglycerol → Lipid  (cytosol)

19. ATP:adenylylsulfate 3'-phosphotransferase (rxn03372_c), EC 2.7.1.25
   Adenylylselenate + ATP ⇌ 3'-Phosphoadenylylselenate + ADP + H+  (cytosol)
   Genes: rpd:RPD_1153 or aar:Acear_2132 or fsi:Flexsi_0312 or aol:S58_11700 or ahu:A6A40_03165

20. ATP:N-acetyl-D-glucosamine 1-phosphotransferase (rxn15882_c), EC 2.7.1.162
   ATP + N-Acetyl-beta-D-glucosamine ⇌ 2-acetamido-2-deoxy-1-O-phosphonato-alpha-D-glucopyranose + ADP + H+  (cytosol)
   Genes: rva:Rvan_3095

21. CTP:tRNA cytidylyltransferase (rxn16221_c), EC 2.7.7.72
   tRNA with a 3' cytidine + CTP ⇌ tRNA with a 3' CC + PPi + H+  (cytosol)
   Genes: btu:BT0706

22. ATP:tRNA adenylyltransferase (rxn16223_c), EC 2.7.7.72
   tRNA with a 3' CC + ATP ⇌ tRNA with a 3' CCA end + PPi + H+  (cytosol)
   Genes: btu:BT0706

23. tRNA-guanine:queuine tRNA-ribosyltransferase (rxn06485_c), EC 2.4.2.29
   Base Q + tRNA guanine ⇌ tRNA queuine + Guanine  (cytosol)
   Genes: btu:BT0809 or psf:PSE_3210

24. Atp:L-Selenomethione S-Adenosyltransferase (rxn03264_c), EC 2.5.1.6
   Selenomethionine + H2O + ATP ⇌ Se-Adenosylselenomethionine + Phosphate + PPi + H+  (cytosol)
   Genes: btu:BT0376

25. [enzyme]-S-sulfanylcysteine:tRNA-uridine sulfurtransferase(ATP-hydrolysing) (rxn14132_c), EC 2.8.1.4
   tRNA uridine + C15812 + ATP ⇌ tRNA containing s2U + C15811 + PPi + AMP  (cytosol)
   Genes: btu:BT0682

26. rxn40643_c, EC 1.14.14.47
   3 Reduced-flavodoxins + 4 O2 + 2 L-Arginine + 4 H+ ⇌ 2 NO + 3 Oxidized-flavodoxins + 4 H2O + 2 Citrulline  (cytosol)

27. Nitric Oxide,Nad(P)H:Oxygen Oxidoreductase (rxn20769_c), EC 1.14.12.17
   2 O2 + 2 NO + NADH-P-OR-NOP ⇌ H+ + 2 Nitrate + NAD(P)+  (cytosol)

28. 4-Aminobenzoate Hydroxylase (rxn18920_c), EC 1.14.13.27
   O2 + 2 H+ + ABEE + NADH-P-OR-NOP ⇌ H2O + CO2 + p-Aminophenol + NAD(P)+  (cytosol)

29. Phosphatidylglycerol synthase (n-C16:0) (rxn09111_c), EC 2.7.8.5
   CDP-1,2-dihexadecanoylglycerol + Glycerol-3-phosphate ⇌ Phosphatidylglycerophosphate dihexadecanoyl + CMP  (cytosol)

30. diacylglycerol kinase (n-C16:0) (rxn34879_c), EC 2.7.1.107
   1,2-Diacyl-sn-glycerol dihexadecanoyl + ATP ⇌ 1,2-dihexadecanoyl-sn-glycerol 3-phosphate + ADP  (cytosol)

31. palmitoyl-1-acylglycerol-3-phosphate O-acyltransferase (rxn10211_c), EC 2.3.1.51
   1-hexadecanoyl-sn-glycerol 3-phosphate + Palmitoyl-CoA ⇌ CoA + 1,2-dihexadecanoyl-sn-glycerol 3-phosphate  (cytosol)

32. CDP-Diacylglycerol pyrophostatase (n-C16:0) (rxn08202_c), EC 3.6.1.26
   CDP-1,2-dihexadecanoylglycerol + H2O ⇌ CMP + H+ + 1,2-dihexadecanoyl-sn-glycerol 3-phosphate  (cytosol)

33. diacylglycerol kinase (n-C14:0) (rxn08295_c), EC 2.7.1.107
   1,2-Diacyl-sn-glycerol ditetradecanoyl + ATP ⇌ 1,2-ditetradecanoyl-sn-glycerol 3-phosphate + ADP  (cytosol)

34. myristoyl-1-acylglycerol-3-phosphate O-acyltransferase (rxn10212_c), EC 2.3.1.51
   1-tetradecanoyl-sn-glycerol 3-phosphate + H+ + Myristoyl-CoA ⇌ CoA + 1,2-ditetradecanoyl-sn-glycerol 3-phosphate  (cytosol)

35. CDP-Diacylglycerol pyrophostatase (n-C14:0) (rxn08200_c), EC 3.6.1.26
   CDP-1,2-ditetradecanoylglycerol + H2O ⇌ CMP + H+ + 1,2-ditetradecanoyl-sn-glycerol 3-phosphate  (cytosol)

36. Amp,Sulfite:Thioredoxin-Disulfide Oxidoreductase(Adenosine-5'-Phosphosulfate-Forming) (rxn05256_c), EC 1.8.4.10
   APS + trdrd ⇌ Sulfite + AMP + H+ + trdox  (cytosol)

37. Hydrogen Sulfide Nadp Oxidoreductase (rxn31408_c)
   3 H2O + NADP + H2S ⇌ NADPH + 5 H+ + Sulfite  (cytosol)

38. Myristicoyl-CoA desaturase (n-C14:0CoA -> n-C14:1CoA) (rxn09460_c)
   Myristoyl-CoA + NADPH + O2 + 2 H+ ⇌ Tetradecenoyl-CoA + 2 H2O + NADP  (cytosol)

39. fatty acid oxidation (double bonds on even num. carbon), peroxisomal (rxn09472_c)
   6 H2O + 6 NAD + NADPH + 6 O2 + 6 CoA + Tetradecenoyl-CoA ⇌ 6 NADH + NADP + 7 Acetyl-CoA + 6 H2O2 + 6 H+  (cytosol)

40. Fatty acid oxidation (double bond on even num. carbon), peroxisomal (rxn09468_c)
   Octadecenoyl-CoA + 8 H2O + 8 NAD + NADPH + 8 O2 + 8 CoA ⇌ 8 NADH + NADP + 9 Acetyl-CoA + 8 H2O2 + 8 H+  (cytosol)

41. Fatty acid oxidation (double bond on even num. carbon), peroxisomal (rxn09470_c)
   Hexadecenoyl-CoA + 7 H2O + 7 NAD + NADPH + 7 O2 + 7 CoA ⇌ 7 NADH + NADP + 8 Acetyl-CoA + 7 H2O2 + 7 H+  (cytosol)

42. Cofactor Pool (cofactor_rxn)
   0.005 BIOT + 0.005 Folate + 0.005 ABEE + 0.005 Mn2+ + 0.005 PAN + 0.005 Pyridoxol + 0.005 Nicotinamide + 0.005 Riboflavin + 0.005 Thiamin + 0.005 Co2+ + 0.005 Mg + 0.005 Na+ + 0.005 Ca2+ + 0.005 Fe2+ + 0.005 K+ + 0.005 Cl- + 0.005 Acetyl-CoA + 0.0005 CoA + 0.0005 FAD + 0.005 NAD + 0.005 NADH + 0.005 NADP + 0.005 NADPH + 0.005 ATP + 0.005 ADP + 0.5 Phosphate + 0.005 PPi + 0.005 GTP + 0.005 GDP → Cofactor Pool  (cytosol)

43. stearoyl-CoA desaturase (n-C18:0CoA -> n-C18:1CoA) (rxn09458_c)
   NADPH + O2 + 2 H+ + strcoa ⇌ 2 H2O + NADP + Octadecenoyl-CoA  (cytosol)

44. Sodium Pump (rxn18910_c), EC 3.6.3.9, 7.2.2.l
   H2O [extracellular] + 2 K+ [extracellular] + ATP [cytosol] + 3 Na+ [extracellular] ⇌ 2 K+ [cytosol] + ADP [cytosol] + Phosphate [cytosol] + H+ [cytosol] + 3 Na+ [cytosol]

45. Metanesulfonate reductase (NADPH2) (rxn12780_c), EC 1.8.2.2
   3 H2O + 3 NADP + MTTL ⇌ methanesulfonate + 3 NADPH + 4 H+  (cytosol)

46. Lumped Isoleucine Synthesis (rxn33937_c), EC 1.1.1.86, 4.2.1.9
   2-Aceto-2-hydroxybutanoate + NADPH + H+ ⇌ H2O + NADP + 3MOP  (cytosol)

47. Aminotransferase (rxn11207_c)
   3MOP + L-Tyrosine ⇌ L-Isoleucine + p-hydroxyphenylpyruvate  (cytosol)

48. Valine:(S)-3-methyl-2-oxopentanoate aminotransferase (rxn01577_c), EC 2.6.1.32
   L-Valine + 3MOP ⇌ 3-Methyl-2-oxobutanoate + L-Isoleucine  (cytosol)

49. L Glutamate Ferredoxin Oxidoreductase Transaminating (rxn31383_c)
   10 2-Oxoglutarate + 10 L-Glutamine + 20 H+ + 7 Reducedferredoxin ⇌ 20 L-Glutamate + 7 Oxidizedferredoxin  (cytosol)

50. rxn00750 (rxn00750_c)
   L-Glutamate + Dopaquinone → 14 H+ + Pyrroloquinoline-quinone  (cytosol)

51. E 4 Hydroxy 3 Methylbut 2 En 1 Yl Diphosphate Oxidized Ferredoxin Oxidoreductase Hydrating (rxn31548_c)
   10 H+ + 5 2-C-methyl-D-erythritol2-4-cyclodiphosphate + 2 Reducedferredoxin ⇌ 5 H2O + 5 1-Hydroxy-2-methyl-2-butenyl 4-diphosphate + 2 Oxidizedferredoxin  (cytosol)

52. 2-Methylpropanoyl-CoA CoA-carbonylmutase (rxn00877_c), EC 5.4.99.13
   Isobutyryl-CoA ⇌ Butyryl-CoA  (cytosol)

53. fatty acid oxidation (Butanoyl-CoA ) (rxn10074_c)
   H2O + NAD + FAD + Butyryl-CoA ⇌ NADH + H+ + Acetoacetyl-CoA + FADH2  (cytosol)

54. myristoyl-glycerol-3-phosphate O-acyltransferase (rxn10203_c), EC 2.3.1.15
   Glycerol-3-phosphate + Myristoyl-CoA ⇌ CoA + 1-tetradecanoyl-sn-glycerol 3-phosphate  (cytosol)

55. palmitoyl-UDP-glucosyltransferase (monoglucosyl) (rxn10280_c)
   UDP-glucose + 1,2-Diacyl-sn-glycerol dihexadecanoyl ⇌ Monoglucosyl-1,2 dipalmitoylglycerol + UDP  (cytosol)

56. palmitoyl-UDP-glucosyltransferase (diglucosyl) (rxn10271_c)
   UDP-glucose + Monoglucosyl-1,2 dipalmitoylglycerol ⇌ Diglucosyl-1,2 dipalmitoylglycerol + UDP  (cytosol)

57. Palmitoyl-CoA desaturase (n-C16:0CoA -> n-C16:1CoA) (rxn09459_c)
   NADPH + O2 + 2 H+ + Palmitoyl-CoA ⇌ 2 H2O + NADP + Hexadecenoyl-CoA  (cytosol)

58. DNA replication (dna_rxn)
   dATP + 0.5 dCTP + TTP + 0.5 dGTP + 4 ATP + H2O → DNA replication + 4 ADP + 4 Phosphate + PPi  (cytosol)

59. rxn41598_c, EC 1.18.6.2
   40 H2O + 40 ATP + N2 + 12 Reduced-ferredoxins ⇌ 40 ADP + 40 Phosphate + 2 NH3 + 26 H+ + 3 H2 + 12 Oxidized-ferredoxins  (cytosol)

60. (R)-2-hydroxybutane-1,2,4-tricarboxylate hydro-lyase [(1R,2S)-1-hydroxybutane-1,2,4-tricarboxylate-forming] (rxn16566_c), EC 4.2.1.114
   Homocitrate ⇌ Homoisocitrate  (cytosol)

61. NTPase (rxn38902_c), EC 3.6.1.15
   H2O + dGTP ⇌ ADP + Phosphate + H+  (cytosol)

62. Phosphatidylglycerol synthase (n-C14:0) (rxn09109_c), EC 2.7.8.5
   Glycerol-3-phosphate + CDP-1,2-ditetradecanoylglycerol ⇌ Phosphatidylglycerophosphate ditetradecanoyl + CMP  (cytosol)

63. myristoyl-UDP-glucosyltransferase (monoglucosyl) (rxn10281_c)
   UDP-glucose + 1,2-Diacyl-sn-glycerol ditetradecanoyl ⇌ UDP + Monoglucosyl-1,2 dimyristoylglycerol  (cytosol)

64. myristoyl-UDP-glucosyltransferase (diglucosyl) (rxn10272_c)
   Monoglucosyl-1,2 dimyristoylglycerol + UDP-glucose ⇌ Diglucosyl-1,2 dimyristoylglycerol + UDP  (cytosol)

65. RNA transcription (rna_rxn)
   0.5 CTP + 0.5 UTP + 2 ATP + 0.5 GTP + H2O → RNA transcription + 2 ADP + 2 Phosphate + PPi  (cytosol)

66. Glycerol-3-Phosphate: Acyl-Coa Acyltransferase (16:0) (rxn10202_c), EC 2.3.1.15
   H+ + Glycerol-3-phosphate + Palmitoyl-CoA ⇌ CoA + 1-hexadecanoyl-sn-glycerol 3-phosphate  (cytosol)